AGORA2 Escherichia coli KTE212: genome-scale metabolic model of Escherichia coli KTE212 (version 2.01)
AGORA2 reconstructs the metabolism of human-associated microbes: drafts from KBase/ModelSEED refined with the DEMETER pipeline (Heinken et al. 2023, PMID 36658342).

The model has 3623 reactions, 3158 metabolites and 1393 genes. Metabolites by compartment: cytosol 2028, extracellular space 565, periplasm 565.

Subsystems (reactions, genes):
- Transport, periplasmatic: 1162, 0
- Exchange/demand reaction: 585, 112
- Glycerophospholipid metabolism: 197, 71
- Drug metabolism: 184, 3
- Fatty acid synthesis: 133, 13
- Nucleotide interconversion: 85, 74
- Arginine and proline metabolism: 44, 64
- Cell wall biosynthesis: 39, 37
- Xenobiotics metabolism: 39, 42
- Reactions with no subsystem: 39, 18
- Glycolysis/gluconeogenesis: 38, 66
- Phenylalanine metabolism: 34, 45
- Pyruvate metabolism: 33, 67
- Valine, leucine, and isoleucine metabolism: 31, 36
- Methionine and cysteine metabolism: 31, 41
- Lipopolysaccharide biosynthesis: 30, 28
- Pentose and glucuronate interconversions: 29, 49
- Folate metabolism: 29, 32
- Ubiquinone and other terpenoid-quinone biosynthesis: 28, 18
- Pentose phosphate pathway: 27, 36
- Fructose and mannose metabolism: 27, 48
- Starch and sucrose metabolism: 27, 33
- Citric acid cycle: 26, 39
- Glycine, serine, alanine, and threonine metabolism: 23, 38
- Flavonoid, isoflavonoid, and polyphenol metabolism: 23, 20
- Pyrimidine synthesis: 23, 22
- Lysine metabolism: 22, 24
- Glyoxylate and dicarboxylate metabolism: 21, 47
- Fatty acid oxidation: 21, 22
- Vitamin B12 metabolism: 20, 13
- NAD metabolism: 20, 27
- Terpenoid backbone biosynthesis: 20, 16
- Tyrosine metabolism: 19, 28
- Biotin metabolism: 19, 13
- Propanoate metabolism: 18, 32
- Tryptophan metabolism: 18, 28
- Aminosugar metabolism: 18, 32
- Peptide metabolism: 18, 10
- Purine catabolism: 17, 25
- Pyrimidine catabolism: 16, 18
- Miscellaneous: 16, 28
- Vitamin B2 metabolism: 16, 20
- Histidine metabolism: 16, 19
- Vitamin B6 metabolism: 15, 21
- Thiamine metabolism: 15, 23
- Galactose metabolism: 15, 22
- CoA synthesis: 13, 11
- Sulfur metabolism: 13, 21
- Purine synthesis: 13, 14
- Sphingolipid metabolism: 13, 7
- Glutathione metabolism: 12, 24
- Glutamate metabolism: 12, 22
- Alanine and aspartate metabolism: 12, 18
- Inositol phosphate metabolism: 11, 10
- Butanoate metabolism: 9, 10
- Urea cycle: 9, 19
- Heme synthesis: 9, 10
- Ascorbate and aldarate metabolism: 8, 11
- Beta-alanine metabolism: 8, 18
- Aminobenzoate degradation: 7, 8
- Plant polysaccharide degradation: 7, 6
- N-glycan degradation: 7, 6
- Nitrogen metabolism: 7, 5
- Bile acid metabolism: 6, 2
- Nucleotide sugar metabolism: 6, 11
- Others: 6, 8
- Vitamin A metabolism: 6, 10
- Methane metabolism: 5, 6
- O-glycan degradation: 5, 2
- Unassigned: 5, 8
- Toluene degradation: 4, 4
- Nucleotide salvage pathway: 4, 6
- Phenylpropanoid biosynthesis: 4, 2
- Cholesterol metabolism: 4, 3
- Squalene and cholesterol synthesis: 4, 6
- Geraniol degradation: 4, 8
- Fluorobenzoate degradation: 3, 1
- Benzoate degradation: 3, 2
- Steroid metabolism: 3, 5
- Tetrahydrobiopterin metabolism: 3, 2
- Primary amine metabolism: 3, 4
- Fatty acid biosynthesis: 3, 2
- ROS detoxification: 3, 10
- Zeatin biosynthesis: 2, 2
- Atrazine degradation: 2, 2
- Oxidative phosphorylation: 2, 3
- Biosynthesis of siderophore group nonribosomal peptides: 2, 4
- Polyketide sugar unit biosynthesis: 2, 1
- Diterpenoid biosynthesis: 2, 1
- tRNA Charging: 2, 3
- Bile acid synthesis: 2, 8
- Taurine and hypotaurine metabolism: 2, 6
- Histone phosphorylation: 2, 5
- Limonene and pinene degradation: 2, 2
- Naphthalene degradation: 2, 4
- CoA catabolism: 2, 3
- Isoquinoline alkaloid biosynthesis: 2, 2
- Selenoamino acid metabolism: 2, 5
- Xylene degradation: 1, 1
- Carbon fixation pathways in prokaryotes: 1, 4
- Glycine, serine and threonine metabolism: 1, 1
- Transport, extracellular: 1, 0
- C5-branched dibasic acid metabolism: 1, 2
- Nicotine degradation: 1, 1
- Heparan sulfate degradation: 1, 2
- Glycosphingolipid metabolism: 1, 1
- Arachidonic acid metabolism: 1, 2
- D-Arginine and D-ornithine metabolism: 1, 2
- Cyanoamino acid metabolism: 1, 3
- Lipoate metabolism: 1, 2
- Carbon fixation in photosynthetic organisms: 1, 1